A KEGG organism pathway
Organism: Halomonas sp. DN3 (Prokaryotes > Bacteria > other Gammaproteobacteria > Halomonas)
The steps and any description are KEGG's general ones. This genome's genes are matched to them by orthology.
Only part of this genome's gene assignments is listed here.

Reaction sequence 1 (genes listed for only part of it):
(1) Chorismate <=> 4-Hydroxybenzoate. Reaction R01302.
(2) 4-Hydroxybenzoate + all-trans-Polyprenyl diphosphate => 4-Hydroxy-3-polyprenylbenzoate. all-trans-Polyprenyl diphosphate + 4-Hydroxybenzoate <=> 4-Hydroxy-3-polyprenylbenzoate + Diphosphate (R05000, EC 2.5.1.39). Catalysed by 4-hydroxybenzoate polyprenyltransferase: ubiA (NKF27_20850).
(3) 4-Hydroxy-3-polyprenylbenzoate => 2-Polyprenylphenol. 2-Polyprenylphenol + CO2 <=> 4-Hydroxy-3-polyprenylbenzoate (R04985, EC 4.1.1.98). Catalysed by 4-hydroxy-3-polyprenylbenzoate decarboxylase: ubiD (NKF27_17120).
(4) 2-Polyprenylphenol => 2-Polyprenyl-6-hydroxyphenol. Reaction R08768.
(5) 2-Polyprenyl-6-hydroxyphenol => 2-Polyprenyl-6-methoxyphenol. 2-Polyprenyl-6-hydroxyphenol + S-Adenosyl-L-methionine <=> 2-Polyprenyl-6-methoxyphenol + S-Adenosyl-L-homocysteine (R08769, EC 2.1.1.222). Catalysed by 2-polyprenyl-6-hydroxyphenyl methylase / 3-demethylubiquinone-9 3-methyltransferase: ubiG (NKF27_09990).
(6) 2-Polyprenyl-6-methoxyphenol => 2-Methoxy-6-all-trans-polyprenyl-1,4-benzoquinol. 2-Polyprenyl-6-methoxyphenol + Oxygen <=> 2-Methoxy-6-all-trans-polyprenyl-1,4-benzoquinol + H2O (R12658, EC 1.14.13.-). Catalysed by 2-octaprenyl-6-methoxyphenol hydroxylase: ubiH (NKF27_00170).
(7) 2-Methoxy-6-all-trans-polyprenyl-1,4-benzoquinol => 5-Methoxy-2-methyl-3-(all-trans-polyprenyl)benzene-1,4-diol. S-Adenosyl-L-methionine + 2-Methoxy-6-all-trans-polyprenyl-1,4-benzoquinol <=> S-Adenosyl-L-homocysteine + 5-Methoxy-2-methyl-3-(all-trans-polyprenyl)benzene-1,4-diol (R09737, EC 2.1.1.201). Catalysed by demethylmenaquinone methyltransferase / 2-methoxy-6-polyprenyl-1,4-benzoquinol methylase: ubiE (NKF27_16995).
(8) 5-Methoxy-2-methyl-3-(all-trans-polyprenyl)benzene-1,4-diol => 3-Demethylubiquinol. Reaction R12067.
(9) 3-Demethylubiquinol => Ubiquinol. S-Adenosyl-L-methionine + 3-Demethylubiquinol <=> S-Adenosyl-L-homocysteine + Ubiquinol (R12657, EC 2.1.1.64). Catalysed by 2-polyprenyl-6-hydroxyphenyl methylase / 3-demethylubiquinone-9 3-methyltransferase: ubiG.

Further reactions:
- Demethylmenaquinol => Menaquinol. Demethylmenaquinol + S-Adenosyl-L-methionine <=> Menaquinol + S-Adenosyl-L-homocysteine (R09736, EC 2.1.1.163). Catalysed by demethylmenaquinone methyltransferase / 2-methoxy-6-polyprenyl-1,4-benzoquinol methylase: ubiE.
- Phylloquinone => Phylloquinol. Phylloquinone + NADH + H+ <=> Phylloquinol + NAD+ (R03816, EC 1.6.5.2). Catalysed by NAD(P)H dehydrogenase (quinone): NKF27_01805; NAD(P)H dehydrogenase (quinone): wrbA (NKF27_10260).
- Menaquinone => Menaquinol. Menaquinone + H+ + NADH <=> Menaquinol + NAD+ (R02964, EC 1.6.5.2). Catalysed by NAD(P)H dehydrogenase (quinone): NKF27_01805; NAD(P)H dehydrogenase (quinone): wrbA.
- 2-Polyprenyl-6-methoxyphenol + Oxygen <=> 2-Polyprenyl-6-methoxy-1,4-benzoquinone + H2O (R08773, EC 1.14.13.-). Catalysed by 2-octaprenyl-6-methoxyphenol hydroxylase: ubiH.
- 2-Polyprenyl-6-methoxy-1,4-benzoquinone + S-Adenosyl-L-methionine <=> 2-Polyprenyl-3-methyl-6-methoxy-1,4-benzoquinone + S-Adenosyl-L-homocysteine (R08774). Catalysed by demethylmenaquinone methyltransferase / 2-methoxy-6-polyprenyl-1,4-benzoquinol methylase: ubiE.

Name of this pathway: Ubiquinone and other terpenoid-quinone biosynthesis - Halomonas sp. DN3
KEGG pathway hadn00130
Class: Metabolism > Metabolism of cofactors and vitamins

Ubiquinone (UQ), also called coenzyme Q, and plastoquinone (PQ) are electron carriers in oxidative phosphorylation and photosynthesis, respectively. The quinoid nucleus of ubiquinone is derived from the shikimate pathway; 4-hydroxybenzoate is directly formed from chorismate in bacteria, while it can be formed from either chorismate or tyrosine in yeast. The following biosynthesis of terpenoid moiety involves reactions of prenylation, decarboxylation, and three hydroxylations alternating with three methylations. The order of these reactions are somewhat different between bacteria and yeast. Phylloquinone (vitamin K1), menaquinone (vitamin K2), and tocopherol (vitamin E) are fat-soluble vitamins. Phylloquinone is a compound present in all photosynthetic plants serving as a cofactor for photosystem I-mediated electron transport. Menaquinone is an obligatory component of the electron-transfer pathway in bacteria.

Modules complete in this genome:
- Ubiquinone biosynthesis, prokaryotes, chorismate (+ polyprenyl-PP) => ubiquinol (M00117)
